De Novo Triacylglycerol Biosynthesis TG(14:0/18:3(6Z,9Z,12Z)/20:5(5Z,8Z,11Z,14Z,17Z)) (SMP0085559, PW086578)

Organism: Caenorhabditis elegans
Category: Metabolic

Summary:
A triglyceride (TG, triacylglycerol, TAG, or triacylglyceride) is an ester derived from glycerol and three fatty acids. Triglycerides are the main constituents of body fat in humans and other animals, as well as vegetable fat (Wikipedia). De novo biosynthesis of triglycerides is also known as the phosphatidic acid pathway. All membrane-localized enzymes are coloured dark green in the image. First, dihydroxyacetone phosphate (or glycerone phosphate) from glycolysis is used by the cytoplasmic enzyme glycerol-3-phosphate dehydrogenase [NAD(+)] to synthesize sn-glycerol 3-phosphate. Second, the mitochondrial outer membrane enzyme glycerol-3-phosphate acyltransferase esterifies an acyl-group to the sn-1 position of sn-glycerol 3-phosphate to form 1-acyl-sn-glycerol 3-phosphate (lysophosphatidic acid or LPA). The next three steps are localized to the endoplasmic reticulum membrane. The enzyme 1-acyl-sn-glycerol-3-phosphate acyltransferase converts LPA into phosphatidic acid (1,2-diacyl-sn-glycerol 3-phosphate) by esterifying an acyl-group to the sn-2 position of the glycerol backbone. Next, phosphatidate phosphatase catalyzes the conversion of phosphatidic acid into diacylglycerol. Last, the enzyme diacylglycerol O-acyltransferase synthesizes triacylglycerol from diacylglycerol and a fatty acyl-CoA.

Proteins:
Probable glycerol-3-phosphate dehydrogenase 2 (gpdh-2, P34517); O-acyltransferase (mboa-2, Q9NCE1); LiPIN (Mammalian lipodystrophy associated) homolog (lpin-1, Q9XXT5); Putative 1-acyl-sn-glycerol-3-phosphate acyltransferase acl-1 (acl-1, Q93841); Probable glycerol-3-phosphate acyltransferase, mitochondrial (acl-6, Q22949)

Metabolites:
Coenzyme A; DG(14:0/18:3(6Z,9Z,12Z)/0:0); Dihydroxyacetone phosphate; Eicosapentaenoyl-CoA; Glycerol 3-phosphate; Hydrogen Ion; LPA(14:0/0:0); NAD; NADH; PA(14:0/18:3(6Z,9Z,12Z)); Phosphate; TG(14:0/18:3(6Z,9Z,12Z)/20:5(5Z,8Z,11Z,14Z,17Z)); Tetradecanoyl-CoA; Water; gamma-Linolenoyl-CoA

Reactions and transport:
1. NADH + Dihydroxyacetone phosphate + Hydrogen Ion => NAD + Glycerol 3-phosphate; catalyst: Glycerol-3-phosphate dehydrogenase [NAD(+)], cytoplasmic (gpdh-2)
2. Tetradecanoyl-CoA + Glycerol 3-phosphate => Coenzyme A + LPA(14:0/0:0); catalyst: Probable glycerol-3-phosphate acyltransferase, mitochondrial (acl-6)
3. Transport: LPA(14:0/0:0) [Mitochondrial Outer Membrane] => LPA(14:0/0:0) [Endoplasmic Reticulum Membrane]
4. LPA(14:0/0:0) + gamma-Linolenoyl-CoA => Coenzyme A + PA(14:0/18:3(6Z,9Z,12Z)); catalyst: Putative 1-acyl-sn-glycerol-3-phosphate acyltransferase acl-1 (acl-1)
5. Water + PA(14:0/18:3(6Z,9Z,12Z)) => DG(14:0/18:3(6Z,9Z,12Z)/0:0) + Phosphate; catalyst: LiPIN (Mammalian lipodystrophy associated) homolog (lpin-1)
6. DG(14:0/18:3(6Z,9Z,12Z)/0:0) + Eicosapentaenoyl-CoA => Coenzyme A + TG(14:0/18:3(6Z,9Z,12Z)/20:5(5Z,8Z,11Z,14Z,17Z)); catalyst: O-acyltransferase (mboa-2)

Linked pathways:
Glycolysis via Dihydroxyacetone phosphate